Cardiolipin Biosynthesis CL(15:0/15:0/16:1(9Z)/22:0) (PW011440)

Organism: Saccharomyces cerevisiae S288C
Source: YMDB

Reactions of these enzymes among the pathway's metabolites
1. PA(15:0/15:0) + Hydrogen Ion + Cytidine triphosphate => Pyrophosphate + CDP-DG(15:0/15:0); enzyme: Phosphatidate cytidylyltransferase (CDS1), Phosphatidate cytidylyltransferase, mitochondrial (TAM41)
2. CDP-DG(15:0/15:0) + Glycerol 3-phosphate => PGP(15:0/15:0) + Hydrogen Ion + Cytidine monophosphate; enzyme: CDP-diacylglycerol--glycerol-3-phosphate 3-phosphatidyltransferase (PGS1)
3. PGP(15:0/15:0) + Water => Phosphate + PG(15:0/15:0); enzyme: Phosphatidylglycerophosphatase GEP4, mitochondrial (GEP4)
4. PG(15:0/15:0) + CDP-DG(16:1(9Z)/22:0) => Cytidine monophosphate + Hydrogen Ion + CL(15:0/15:0/16:1(9Z)/22:0); enzyme: Cardiolipin synthase (CRD1)
5. CL(15:0/15:0/16:1(9Z)/22:0) => 1-MLCL(0:0/15:0/15:0/16:1(9Z)); enzyme: Cld1p (N1P9W4)
6. 2-MLCL(15:0/15:0/16:1(9Z)/0:0) => CL(15:0/15:0/16:1(9Z)/22:0); enzyme: Taz1p (N1NWI7)

Proteins
Probable 1-acyl-sn-glycerol-3-phosphate acyltransferase (SLC1, YDL052C, P33333); Glycerol-3-phosphate O-acyltransferase 1 (GPT1, YBL011W, P32784); Glycerol-3-phosphate O-acyltransferase 2 (GPT2, YKR067W, P36148); Lysophospholipid acyltransferase (ALE1, YOR175C, Q08548); CDP-diacylglycerol--glycerol-3-phosphate 3-phosphatidyltransferase (PGS1, YCL004W, P25578); Phosphatidate cytidylyltransferase (CDS1, YBR029C, P38221); Cardiolipin synthase (CRD1, YDL142C, Q07560); Lipase 5 (TGL5, YOR081C, Q12043); Lipase 4 (TGL4, YKR089C, P36165); Phosphatidylglycerophosphatase GEP4, mitochondrial (GEP4, YHR100C, P38812); Taz1p (N1NWI7); Cld1p (N1P9W4); Mitochondrial distribution and morphology protein 35 (MDM35, YKL053C-A, O60200); Mitochondrial distribution and morphology protein 10 (MDM10, YAL010C, P18409); Maintenance of mitochondrial morphology protein 1 (MMM1, YLL006W, P41800); Mitochondrial distribution and morphology protein 34 (MDM34, YGL219C, P53083); Phosphatidate cytidylyltransferase, mitochondrial (TAM41, YGR046W, P53230); Protein UPS1, mitochondrial (UPS1, YLR193C, Q05776); Lysophosphatidic acid:oleoyl-CoA acyltransferase 1 (LOA1, YPR139C, Q06508); Mitochondrial distribution and morphology protein 12 (MDM12, YOL009C, Q92328)

Metabolites
Coenzyme A; Glycerol 3-phosphate; Pyrophosphate; LPA(16:0/0:0); Cytidine triphosphate; Palmityl-CoA; Dihydroxyacetone phosphate; Cytidine monophosphate; NADPH; NADP; hexadec-2-enoyl-CoA; palmitoyl-CoA; hydron; water; phosphate; PA(16:0/16:1(9Z)); CL(15:0/15:0/16:1(9Z)/22:0); 1-MLCL(0:0/15:0/15:0/16:1(9Z)); 2-MLCL(15:0/15:0/16:1(9Z)/0:0); CDP-DG(15:0/15:0); CDP-DG(16:1(9Z)/22:0); PA(15:0/15:0); PGP(15:0/15:0); PG(15:0/15:0); Glycerone phosphate